Penicillin and cephalosporin biosynthesis in Marinomonas mediterranea (strain ATCC 700492 / JCM 21426 / NBRC 103028 / MMB-1)
Subsystem of Path2Models BMID000000140467, a genome-scale metabolic model of Marinomonas mediterranea (strain ATCC 700492 / JCM 21426 / NBRC 103028 / MMB-1). It holds 2 reactions and 2 genes.
The model assigns no subsystems; reactions are grouped by the KEGG pathway of their KEGG reaction, so a group may be only a fragment of its pathway. Arrows are two-way because the pipeline did not curate directions.

1. Cephalosporin-C acetylhdrolase, EC 3.1.1.41
   H(+) + deacetylcephalosporin C(1-) + acetate <=> cephalosporin C(1-) + H2O  (intracellular)
   Genes: Marme_3943

2. R04872, EC 1.21.3.1
   isopenicillin N(1-) + 2 H2O <=> N-[(5S)-5-ammonio-5-carboxylatopentanoyl]-L-cysteinyl-D-valinate + dioxygen  (intracellular)
   Genes: Marme_3708